One subsystem of B_producta (DriesClose/Validation-PaRMMoSaHN), a genome-scale metabolic model of an organism or community that the file does not name: 3 reactions and 3 genes.

1. dTTP:alpha-D-glucose-1-phosphate thymidylyltransferase, EC 2.7.7.24
   Glucose-1-phosphate + TTP ⇌ PPi + dTDPglucose  (cytosol)
   Genes: OCPOBL_05420

2. dTDPglucose 4,6-hydro-lyase, EC 4.2.1.46
   dTDPglucose → H2O + dTDP-4-oxo-6-deoxy-D-glucose  (cytosol)
   Genes: OCPOBL_05405

3. dTDP-3-amino-3,6-dideoxy-alpha-D-glucopyranose:2-oxoglutarate aminotransferase, EC 2.6.1.89
   L-Glutamate + dTDP-3-oxo-6-deoxy-D-glucose ⇌ 2-Oxoglutarate + dTDP-3-amino-3,6-dideoxy-D-glucose  (cytosol)
   Genes: OCPOBL_01780

Subsystem: dTDP-alpha-D-mycaminose biosynthesis